Cardiolipin Biosynthesis CL(i-12:0/a-17:0/i-14:0/i-17:0) (SMP0050246, PW051154)

Organism: Homo sapiens
Category: Disease

Description
Cardiolipin (CL) is an important component of the inner mitochondrial membrane where it constitutes about 20% of the total lipid composition. It is essential for the optimal function of numerous enzymes that are involved in mitochondrial energy metabolism. (Wikipedia) Cardiolipin biosynthesis occurs mainly in the mitochondria, but there also exists an alternative synthesis route for CDP-diacylglycerol that takes place in the endoplasmic reticulum. This second route may supplement this pathway. All membrane-localized enzymes are coloured dark green in the image. First, dihydroxyacetone phosphate (or glycerone phosphate) from glycolysis is used by the cytosolic enzyme glycerol-3-phosphate dehydrogenase [NAD(+)] to synthesize sn-glycerol 3-phosphate. Second, the mitochondrial outer membrane enzyme glycerol-3-phosphate acyltransferase esterifies an acyl-group to the sn-1 position of sn-glycerol 3-phosphate to form 1-acyl-sn-glycerol 3-phosphate (lysophosphatidic acid or LPA). Third, the enzyme 1-acyl-sn-glycerol-3-phosphate acyltransferase converts LPA into phosphatidic acid (PA or 1,2-diacyl-sn-glycerol 3-phosphate) by esterifying an acyl-group to the sn-2 position of the glycerol backbone. PA is then transferred to the inner mitochondrial membrane to continue cardiolipin synthesis. Fourth, magnesium-dependent phosphatidate cytidylyltransferase catalyzes the conversion of PA into CDP-diacylglycerol. Fifth, CDP-diacylglycerol--glycerol-3-phosphate 3-phosphatidyltransferase synthesizes phosphatidylglycerophosphate (PGP). Sixth, phosphatidylglycerophosphatase and protein-tyrosine phosphatase dephosphorylates PGP to form phosphatidylglycerol (PG). Last, cardiolipin synthase catalyzes the synthesis of cardiolipin by transferring a phosphatidyl group from a second CDP-diacylglycerol to PG. It requires a divalent metal cation cofactor. Newly synthesized cardiolipins undergo remodeling, a process carried out by the enzyme tafazzin. A mutated tafazzin gene disrupts this post-synthetic remodeling and causes Barth syndrome (BTHS), an X-linked human disease (PMID: 16973164). BTHS patients seem to lack acyl specificity and consequently, many potential cardiolipin species can exist (PMID: 16226238).

Steps
1. NADH + Dihydroxyacetone phosphate + Hydrogen Ion => NAD + Glycerol 3-phosphate; catalyst: Glycerol-3-phosphate dehydrogenase [NAD(+)], cytoplasmic (GPD1)
2. Isododecanoyl-CoA + Glycerol 3-phosphate => Coenzyme A + LPA(i-12:0/0:0); catalyst: Glycerol-3-phosphate acyltransferase 1, mitochondrial (GPAM)
3. LPA(i-12:0/0:0) + Anteisoheptadecanoyl-CoA => Coenzyme A + PA(i-12:0/a-17:0); catalyst: 1-acyl-sn-glycerol-3-phosphate acyltransferase epsilon (AGPAT5)
4. Cytidine triphosphate + PA(i-12:0/a-17:0) => CDP-DG(i-12:0/a-17:0) + Pyrophosphate; catalyst: Phosphatidate cytidylyltransferase 2 (CDS2); EC 2.7.7.41
5. CDP-DG(i-12:0/a-17:0) + Glycerol 3-phosphate => Cytidine monophosphate + PGP(i-12:0/a-17:0); catalyst: CDP-diacylglycerol--glycerol-3-phosphate 3-phosphatidyltransferase, mitochondrial (PGS1); EC 2.7.8.5
6. Water + PGP(i-12:0/a-17:0) => Phosphate + PG(i-12:0/a-17:0); catalyst: Phosphatidylglycerophosphatase and protein-tyrosine phosphatase 1 (PTPMT1)
7. CDP-DG(i-14:0/i-17:0) + PG(i-12:0/a-17:0) => Cytidine monophosphate + CL(i-12:0/a-17:0/i-14:0/i-17:0); catalyst: Cardiolipin synthase (CRLS1)

Linked pathways
Glycolysis via Dihydroxyacetone phosphate

Proteins
Phosphatidate cytidylyltransferase 2 (CDS2, O95674); Cardiolipin synthase (CRLS1, Q9UJA2); CDP-diacylglycerol--glycerol-3-phosphate 3-phosphatidyltransferase, mitochondrial (PGS1, Q32NB8); Glycerol-3-phosphate acyltransferase 1, mitochondrial (GPAM, Q9HCL2); Glycerol-3-phosphate dehydrogenase [NAD(+)], cytoplasmic (GPD1, P21695); Phosphatidylglycerophosphatase and protein-tyrosine phosphatase 1 (PTPMT1, Q8WUK0); 1-acyl-sn-glycerol-3-phosphate acyltransferase epsilon (AGPAT5, Q9NUQ2)

Metabolites
Anteisoheptadecanoyl-CoA; CDP-DG(i-12:0/a-17:0); CDP-DG(i-14:0/i-17:0); CL(i-12:0/a-17:0/i-14:0/i-17:0); Coenzyme A; Cytidine monophosphate; Cytidine triphosphate; Dihydroxyacetone phosphate; Glycerol 3-phosphate; Hydrogen Ion; Isododecanoyl-CoA; LPA(i-12:0/0:0); NAD; NADH; PA(i-12:0/a-17:0); PG(i-12:0/a-17:0); PGP(i-12:0/a-17:0); Phosphate; Pyrophosphate; Water

References
PMID 16678169, PMID 21173190, PMID 22409430, PMID 18238778, PMID 16460752, PMID 24549054, PMID 7772607, PMID 14702039, PMID 17974005